One subsystem of Path2Models BMID000000141803, a genome-scale metabolic model of Sulcia muelleri (strain CARI): 2 reactions and 2 genes.
The model assigns no subsystems; reactions are grouped by the KEGG pathway of their KEGG reaction, so a group may be only a fragment of its pathway. Arrows are two-way because the pipeline did not curate directions.

1. 2-Oxoadipate:lipoamde 2-oxidoreductase(decarboxylating and acceptor-succinylating), EC 1.2.4.2
   2 H(+) + 2-oxoadipate(2-) + Enzyme N6-(lipoyl)lysine ⇌ CO(2) + [Dihydrolipoyllysine-residue succinyltransferase] S-glutaryldihydrolipoyllysine  (intracellular)
   Genes: SMCARI_203

2. Glutaryl-CoA:dihydrolipoamide S-succinyltransferase, EC 2.3.1.61
   dihydrolipoylprotein + glutaryl-CoA(5-) ⇌ CoA + [Dihydrolipoyllysine-residue succinyltransferase] S-glutaryldihydrolipoyllysine  (intracellular)
   Genes: SMCARI_204

Genes: SMCARI_203, SMCARI_204

Subsystem: Lysine degradation